One subsystem of BC05_53 (blhansen/GEM_method_review), a genome-scale metabolic model of an organism or community that the file does not name: 19 reactions and 1 gene.
The model file names no subsystems; reactions are grouped by the subsystem or pathway that their identifiers have in BiGG, VMH, KEGG or MetaCyc, so a group may be only a fragment of its pathway.

1. N-acetyl-glucosamine lysosomal efflux
   aldehydo-N-acetyl-D-glucosamine [lysosome] -> aldehydo-N-acetyl-D-glucosamine [cytoplasm]

2. N-acetylneuraminate transport into lysososme
   N-acetylneuraminate [cytoplasm] + H+ [cytoplasm] <-> N-acetylneuraminate [lysosome] + H+ [lysosome]
   Genes: HGNC:10933

3. choline phosphate intracellular transport
   choline phosphate(1-) [cytoplasm] <-> choline phosphate(1-) [lysosome]

4. L-fucose efflux from lysosome
   L-fucose [lysosome] -> L-fucose [cytoplasm]

5. galactocerebroside intracellular transport
   N-acyl-beta-D-galactosylsphingosine [cytoplasm] <-> N-acyl-beta-D-galactosylsphingosine [lysosome]

6. galactose efflux from lysosome
   D-galactose [lysosome] -> D-galactose [cytoplasm]

7. H2O transport, lysosomal
   H2O [cytoplasm] <-> H2O [lysosome]

8. keratan sulfate II (core 2) transport, extracellular to lysosome
   keratan sulfate II (core 2-linked) [extracellular space] -> keratan sulfate II (core 2-linked) [lysosome]

9. keratan sulfate II (core 4) transport, extracellular to lysosome
   keratan sulfate II (core 4-linked) [extracellular space] -> keratan sulfate II (core 4-linked) [lysosome]

10. keratan sulfate I transport, extracellular to lysosome
   keratan sulfate I [extracellular space] -> keratan sulfate I [lysosome]

11. mannose efflux from lysosome
   D-mannose [lysosome] -> D-mannose [cytoplasm]

12. fatty acid intracellular transport
   fatty acid anion [cytoplasm] <-> fatty acid anion [lysosome]

13. s2l2fn2m2masn transport, extracellular to lysosome
   PA6 [extracellular space] -> PA6 [lysosome]

14. sgalside hs intracellular transport
   sulfatide galactocerebroside [cytoplasm] <-> sulfatide galactocerebroside [lysosome]

15. Sulfate transport (lysosome)
   sulfate [lysosome] <-> sulfate [cytoplasm]

16. sphingosine intracellular transport
   sphingosine(1+) [cytoplasm] <-> sphingosine(1+) [lysosome]

17. sphingomyelin intracellular transport
   sphingomyelin d18:1(1+) [cytoplasm] <-> sphingomyelin d18:1(1+) [lysosome]

18. udpacgal intracellular transport
   UDP-N-acetyl-D-galactosamine(2-) [cytoplasm] <-> UDP-N-acetyl-D-galactosamine(2-) [lysosome]

19. udp intracellular transport
   UDP(3-) [cytoplasm] <-> UDP(3-) [lysosome]

Subsystem: Transport, Lysosomal